Cardiolipin Biosynthesis CL(11:0/i-16:0/a-17:0/i-17:0) (SMP0262677)

Organism: Mus musculus
Category: Metabolite Pathway / Metabolic

Description
Cardiolipin (CL) is an important component of the inner mitochondrial membrane where it constitutes about 20% of the total lipid composition. It is essential for the optimal function of numerous enzymes that are involved in mitochondrial energy metabolism (Wikipedia). Cardiolipin biosynthesis occurs mainly in the mitochondria, but there also exists an alternative synthesis route for CDP-diacylglycerol that takes place in the endoplasmic reticulum. This second route may supplement this pathway. All membrane-localized enzymes are coloured dark green in the image. First, dihydroxyacetone phosphate (or glycerone phosphate) from glycolysis is used by the cytosolic enzyme glycerol-3-phosphate dehydrogenase [NAD(+)] to synthesize sn-glycerol 3-phosphate. Second, the mitochondrial outer membrane enzyme glycerol-3-phosphate acyltransferase esterifies an acyl-group to the sn-1 position of sn-glycerol 3-phosphate to form 1-acyl-sn-glycerol 3-phosphate (lysophosphatidic acid or LPA). Third, the enzyme 1-acyl-sn-glycerol-3-phosphate acyltransferase converts LPA into phosphatidic acid (PA or 1,2-diacyl-sn-glycerol 3-phosphate) by esterifying an acyl-group to the sn-2 position of the glycerol backbone. PA is then transferred to the inner mitochondrial membrane to continue cardiolipin synthesis. Fourth, magnesium-dependent phosphatidate cytidylyltransferase catalyzes the conversion of PA into CDP-diacylglycerol. Fifth, CDP-diacylglycerol--glycerol-3-phosphate 3-phosphatidyltransferase synthesizes phosphatidylglycerophosphate (PGP). Sixth, phosphatidylglycerophosphatase and protein-tyrosine phosphatase dephosphorylates PGP to form phosphatidylglycerol (PG). Last, cardiolipin synthase catalyzes the synthesis of cardiolipin by transferring a phosphatidyl group from a second CDP-diacylglycerol to PG. It requires a divalent metal cation cofactor.

References
PMID 3027100, PMID 3755721, PMID 3015943, PMID 1721057, PMID 16682971, PMID 16141072